Fructose and mannose metabolism in an organism or community that the file does not name
Subsystem of SRR9206035.asm1 (Gibbons-Lab/2021_microbiome_course_data), a genome-scale metabolic model of an organism or community that the file does not name. It holds 6 reactions and 4 genes.
The model file names no subsystems; reactions are grouped by the subsystem or pathway that their identifiers have in BiGG, VMH, KEGG or MetaCyc, so a group may be only a fragment of its pathway.

reaction | equation | compartment | EC | gene rule | PMID
A6PAG | ATP + D-Galactose → ADP + D-Galactose 6-phosphate + H+ | cytosol | - | - | -
CD6P | CTP + D-Fructose 6-phosphate → CDP + D-Fructose 1,6-bisphosphate + H+ | cytosol | - | k141_22_118 | -
D Fructose 1 phosphate D glyceraldehyde 3 phosphate lyase | D-Fructose 1-phosphate ⇌ Dihydroxyacetone phosphate + D-Glyceraldehyde | cytosol | 4.1.2.13 | k141_25_147 | -
ID6P | D-Fructose 6-phosphate + ITP → D-Fructose 1,6-bisphosphate + H+ + IDP | cytosol | - | k141_22_118 | -
Mannose 1 phosphate guanylyltransferase | GTP + H+ + D-Mannose 1-phosphate → GDP-D-mannose + Diphosphate | cytosol | 2.7.7.13 | k141_33_24 or k141_36_1 | -
UTP:D-fructose-6-phosphate 1-phosphotransferase EC:2.7.1.11 | D-Fructose 6-phosphate + UTP → D-Fructose 1,6-bisphosphate + H+ + UDP | cytosol | - | k141_22_118 | -

Genes: k141_22_118, k141_25_147, k141_33_24, k141_36_1